2-Oxocarboxylic acid metabolism - Streptomyces qaidamensis
KEGG pathway stsi01210
Organism: Streptomyces qaidamensis (Prokaryotes > Bacteria > Actinomycetota > Streptomyces)
Derived from the reference map by orthology, which does not show that the pathway is active here.
Class: Pathway map

2-Oxocarboxylic acids, also called 2-oxo acids and alpha-keto acids, are the most elementary set of metabolites that includes pyruvate (2-oxopropanoate), 2-oxobutanoate, oxaloacetate (2-oxosuccinate) and 2-oxoglutarate. This diagram illustrates the architecture of chain extension and modification reaction modules for 2-oxocarboxylic acids. The chain extension module RM001 is a tricarboxylic pathway where acetyl-CoA derived carbon is used to extend the chain length by one. The chain modification modules RM002 (including RM032) and RM033, together with a reductive amination step (RC00006 or RC00036), generate basic and branched-chain amino acids, respectively. The modification module RM030 is used in the biosynthesis of glucosinolates, a class of plant secondary metabolites, for conversion to oxime followed by addition of thio-glucose moiety. Furthermore, the chain extension from 2-oxoadipate to 2-oxosuberate is followed by coenzyme B biosynthesis in methonogenic archaea.

## Valine/isoleucine biosynthesis, pyruvate => valine / 2-oxobutanoate => isoleucine (module M00019, complete in this genome)
(1) Pyruvate => (S)-2-Acetolactate. (S)-2-Acetolactate + CO2 <=> 2 Pyruvate (R00226, EC 2.2.1.6). Catalysed by acetolactate synthase I/II/III large subunit: A4E84_14600, A4E84_22105, A4E84_28185; acetolactate synthase I/III small subunit: A4E84_28190.
(2) (S)-2-Acetolactate <=> 3-Hydroxy-3-methyl-2-oxobutanoic acid (R05071, EC 1.1.1.86). Catalysed by ketol-acid reductoisomerase: A4E84_28195.
(3) 3-Hydroxy-3-methyl-2-oxobutanoic acid => (R)-2,3-Dihydroxy-3-methylbutanoate. (R)-2,3-Dihydroxy-3-methylbutanoate + NADP+ <=> 3-Hydroxy-3-methyl-2-oxobutanoic acid + NADPH + H+ (R04440, EC 1.1.1.86). Catalysed by ketol-acid reductoisomerase: A4E84_28195.
  Alternative to steps 2-3: (S)-2-Acetolactate => (R)-2,3-Dihydroxy-3-methylbutanoate. (R)-2,3-Dihydroxy-3-methylbutanoate + NADP+ <=> (S)-2-Acetolactate + NADPH + H+ (R04439, EC 1.1.1.86). Catalysed by ketol-acid reductoisomerase: A4E84_28195.
(4) (R)-2,3-Dihydroxy-3-methylbutanoate => 3-Methyl-2-oxobutanoic acid. (R)-2,3-Dihydroxy-3-methylbutanoate <=> 3-Methyl-2-oxobutanoic acid + H2O (R04441, EC 4.2.1.9). Catalysed by dihydroxy-acid dehydratase: A4E84_22940.
(5) 3-Methyl-2-oxobutanoic acid <=> L-Valine. L-Valine + 2-Oxoglutarate <=> 3-Methyl-2-oxobutanoic acid + L-Glutamate (R01214, EC 2.6.1.42). Catalysed by branched-chain amino acid aminotransferase: A4E84_07635, A4E84_28270.
(6) New starting compound: 2-Oxobutanoate => (S)-2-Aceto-2-hydroxybutanoate. Pyruvate + 2-Oxobutanoate <=> (S)-2-Aceto-2-hydroxybutanoate + CO2 (R08648, EC 2.2.1.6). Catalysed by acetolactate synthase I/II/III large subunit: A4E84_14600, A4E84_22105, A4E84_28185; acetolactate synthase I/III small subunit: A4E84_28190.
(7) (S)-2-Aceto-2-hydroxybutanoate <=> (R)-3-Hydroxy-3-methyl-2-oxopentanoate (R05069, EC 1.1.1.86). Catalysed by ketol-acid reductoisomerase: A4E84_28195.
(8) (R)-3-Hydroxy-3-methyl-2-oxopentanoate => (R)-2,3-Dihydroxy-3-methylpentanoate. (R)-2,3-Dihydroxy-3-methylpentanoate + NADP+ <=> (R)-3-Hydroxy-3-methyl-2-oxopentanoate + NADPH + H+ (R05068, EC 1.1.1.86). Catalysed by ketol-acid reductoisomerase: A4E84_28195.
(9) (R)-2,3-Dihydroxy-3-methylpentanoate => (S)-3-Methyl-2-oxopentanoic acid. (R)-2,3-Dihydroxy-3-methylpentanoate <=> (S)-3-Methyl-2-oxopentanoic acid + H2O (R05070, EC 4.2.1.9). Catalysed by dihydroxy-acid dehydratase: A4E84_22940.
(10) (S)-3-Methyl-2-oxopentanoic acid <=> L-Isoleucine. L-Isoleucine + 2-Oxoglutarate <=> (S)-3-Methyl-2-oxopentanoic acid + L-Glutamate (R02199, EC 2.6.1.42). Catalysed by branched-chain amino acid aminotransferase: A4E84_07635, A4E84_28270.

## Citrate cycle, first carbon oxidation, oxaloacetate => 2-oxoglutarate (module M00010, complete in this genome)
(1) Oxaloacetate + Acetyl-CoA => Citrate. Citrate + CoA <=> Acetyl-CoA + H2O + Oxaloacetate (R00351, EC 2.3.3.1). Catalysed by citrate synthase: A4E84_14425, A4E84_17645, A4E84_29995, A4E84_30000.
(2) Citrate => Isocitrate. Citrate <=> cis-Aconitate + H2O (R01325, EC 4.2.1.3). Catalysed by aconitate hydratase A / 2-methylisocitrate dehydratase: acnA (A4E84_30720). Then: Isocitrate <=> cis-Aconitate + H2O (R01900, EC 4.2.1.3). Catalysed by aconitate hydratase A / 2-methylisocitrate dehydratase: acnA. Alternatively: Citrate <=> Isocitrate (R01324, EC 4.2.1.3). Catalysed by aconitate hydratase A / 2-methylisocitrate dehydratase: acnA.
(3) Isocitrate => 2-Oxoglutarate. Isocitrate + NADP+ <=> Oxalosuccinate + NADPH + H+ (R01899, EC 1.1.1.42). Catalysed by isocitrate dehydrogenase: A4E84_35295. Then: Oxalosuccinate <=> 2-Oxoglutarate + CO2 (R00268, EC 1.1.1.42). Catalysed by isocitrate dehydrogenase: A4E84_35295. Alternatively: Isocitrate + NADP+ <=> 2-Oxoglutarate + CO2 + NADPH + H+ (R00267, EC 1.1.1.42). Catalysed by isocitrate dehydrogenase: A4E84_35295.

## Ornithine biosynthesis, glutamate => ornithine (module M00028, complete in this genome)
(1) L-Glutamate => N-Acetyl-L-glutamate. Acetyl-CoA + L-Glutamate <=> CoA + N-Acetyl-L-glutamate (R00259, EC 2.3.1.1). Catalysed by amino-acid N-acetyltransferase: A4E84_22815; glutamate N-acetyltransferase / amino-acid N-acetyltransferase: A4E84_07840; N-acetylglutamate synthase: A4E84_26335.
(2) N-Acetyl-L-glutamate => N-Acetyl-L-glutamate 5-phosphate. ATP + N-Acetyl-L-glutamate <=> ADP + N-Acetyl-L-glutamate 5-phosphate (R02649, EC 2.7.2.8). Catalysed by acetylglutamate kinase: A4E84_07835, A4E84_35405.
(3) N-Acetyl-L-glutamate 5-phosphate => N-Acetyl-L-glutamate 5-semialdehyde. N-Acetyl-L-glutamate 5-semialdehyde + Orthophosphate + NADP+ <=> N-Acetyl-L-glutamate 5-phosphate + NADPH + H+ (R03443, EC 1.2.1.38). Catalysed by N-acetyl-gamma-glutamyl-phosphate reductase: A4E84_07845.
(4) N-Acetyl-L-glutamate 5-semialdehyde => N-Acetylornithine. N-Acetylornithine + 2-Oxoglutarate <=> N-Acetyl-L-glutamate 5-semialdehyde + L-Glutamate (R02283, EC 2.6.1.11). Catalysed by acetylornithine/N-succinyldiaminopimelate aminotransferase: A4E84_07830.
(5) N-Acetylornithine => L-Ornithine. N-Acetylornithine + L-Glutamate <=> L-Ornithine + N-Acetyl-L-glutamate (R02282, EC 2.3.1.35). Catalysed by glutamate N-acetyltransferase / amino-acid N-acetyltransferase: A4E84_07840.

## Leucine biosynthesis, 2-oxoisovalerate => 2-oxoisocaproate (module M00432, complete in this genome)
(1) 3-Methyl-2-oxobutanoic acid + Acetyl-CoA => alpha-Isopropylmalate. alpha-Isopropylmalate + CoA <=> Acetyl-CoA + 3-Methyl-2-oxobutanoic acid + H2O (R01213, EC 2.3.3.13). Catalysed by 2-isopropylmalate synthase: A4E84_13240, A4E84_28305.
(2) alpha-Isopropylmalate => (2R,3S)-3-Isopropylmalate. alpha-Isopropylmalate <=> 2-Isopropylmaleate + H2O (R03968, EC 4.2.1.33). Catalysed by 3-isopropylmalate/(R)-2-methylmalate dehydratase large subunit: A4E84_28450; 3-isopropylmalate/(R)-2-methylmalate dehydratase small subunit: A4E84_28455. Then: (2R,3S)-3-Isopropylmalate <=> 2-Isopropylmaleate + H2O (R04001, EC 4.2.1.33). Catalysed by 3-isopropylmalate/(R)-2-methylmalate dehydratase large subunit: A4E84_28450; 3-isopropylmalate/(R)-2-methylmalate dehydratase small subunit: A4E84_28455.
(3) (2R,3S)-3-Isopropylmalate => 4-Methyl-2-oxopentanoate. (2R,3S)-3-Isopropylmalate + NAD+ <=> (2S)-2-Isopropyl-3-oxosuccinate + NADH + H+ (R04426, EC 1.1.1.85). Catalysed by 3-isopropylmalate dehydrogenase: A4E84_28265. Then: 4-Methyl-2-oxopentanoate + CO2 <=> (2S)-2-Isopropyl-3-oxosuccinate (R01652). Non-enzymatic.

## Ectoine biosynthesis, aspartate => ectoine (module M00033, complete in this genome)
(1) L-Aspartate => 4-Phospho-L-aspartate. ATP + L-Aspartate <=> ADP + 4-Phospho-L-aspartate (R00480, EC 2.7.2.4). Catalysed by aspartate kinase: A4E84_21975.
(2) 4-Phospho-L-aspartate => L-Aspartate 4-semialdehyde. L-Aspartate 4-semialdehyde + Orthophosphate + NADP+ <=> 4-Phospho-L-aspartate + NADPH + H+ (R02291, EC 1.2.1.11). Catalysed by aspartate-semialdehyde dehydrogenase: A4E84_13940, A4E84_21980.
(3) L-Aspartate 4-semialdehyde => L-2,4-Diaminobutanoate. L-Glutamate + L-Aspartate 4-semialdehyde <=> 2-Oxoglutarate + L-2,4-Diaminobutanoate (R06977, EC 2.6.1.76). Catalysed by diaminobutyrate-2-oxoglutarate transaminase: A4E84_09410, A4E84_29615, A4E84_36770.
(4) L-2,4-Diaminobutanoate => N(gamma)-Acetyldiaminobutyrate. L-2,4-Diaminobutanoate + Acetyl-CoA <=> N(gamma)-Acetyldiaminobutyrate + CoA (R06978, EC 2.3.1.178). Catalysed by L-2,4-diaminobutyric acid acetyltransferase: A4E84_09405, A4E84_36775.
(5) N(gamma)-Acetyldiaminobutyrate => Ectoine. N(gamma)-Acetyldiaminobutyrate <=> H2O + Ectoine (R06979, EC 4.2.1.108). Catalysed by L-ectoine synthase: ectC (A4E84_09415).

## Isoleucine biosynthesis, pyruvate => 2-oxobutanoate (module M00535, partly present)
(1) Pyruvate => (R)-2-Methylmalate. Reaction R07399. No gene is listed for this step.
(2) (R)-2-Methylmalate => 2-Methylmaleate. (R)-2-Methylmalate <=> 2-Methylmaleate + H2O (R03896, EC 4.2.1.35). Catalysed by 3-isopropylmalate/(R)-2-methylmalate dehydratase large subunit: A4E84_28450; 3-isopropylmalate/(R)-2-methylmalate dehydratase small subunit: A4E84_28455.
(3) 2-Methylmaleate => D-erythro-3-Methylmalate. 2-Methylmaleate + H2O <=> D-erythro-3-Methylmalate (R03898, EC 4.2.1.35). Catalysed by 3-isopropylmalate/(R)-2-methylmalate dehydratase large subunit: A4E84_28450; 3-isopropylmalate/(R)-2-methylmalate dehydratase small subunit: A4E84_28455.
(4) D-erythro-3-Methylmalate => 2-Oxobutanoate. 2-Oxobutanoate + CO2 + NADH + H+ <=> D-erythro-3-Methylmalate + NAD+ (R00994, EC 1.1.1.85). Catalysed by 3-isopropylmalate dehydrogenase: A4E84_28265.

## Further reactions
  2-Oxoglutarate <=> L-Glutamate. L-Alanine + 2-Oxoglutarate <=> Pyruvate + L-Glutamate (R00258, EC 2.6.1.2). Catalysed by alanine-synthesizing transaminase: A4E84_25710, A4E84_32235.
  Links 2-Oxoglutarate + L-Phenylalanine and L-Glutamate + Phenylpyruvate. L-Phenylalanine + 2-Oxoglutarate <=> Phenylpyruvate + L-Glutamate (R00694, EC 2.6.1.1). Catalysed by aspartate aminotransferase: A4E84_24115.
  Links 2-Oxoglutarate + L-Tyrosine and L-Glutamate + 3-(4-Hydroxyphenyl)pyruvate. L-Tyrosine + 2-Oxoglutarate <=> 3-(4-Hydroxyphenyl)pyruvate + L-Glutamate (R00734, EC 2.6.1.1). Catalysed by aspartate aminotransferase: A4E84_24115.
  2-Oxoglutarate => Succinyl-CoA. 2 Reduced ferredoxin + Succinyl-CoA + CO2 + 2 H+ <=> 2 Oxidized ferredoxin + 2-Oxoglutarate + CoA (R01197, EC 1.2.7.11, 1.2.7.3). Catalysed by 2-oxoglutarate/2-oxoacid ferredoxin oxidoreductase subunit alpha: A4E84_23930; 2-oxoglutarate/2-oxoacid ferredoxin oxidoreductase subunit beta: A4E84_23925.
  2-Oxoglutarate => Succinyl-CoA. 2-Oxoglutarate + CoA + NAD+ <=> Succinyl-CoA + CO2 + NADH + H+ (R08549, EC 1.2.1.105). Catalysed by dihydrolipoyl dehydrogenase: A4E84_11285, A4E84_31260; multifunctional 2-oxoglutarate metabolism enzyme: kgd (A4E84_27060).
  2-Oxoadipate => Glutaryl-CoA. 2-Oxoadipate + CoA + NAD+ <=> Glutaryl-CoA + CO2 + NADH + H+ (R01933, EC 1.2.1.-). Catalysed by dihydrolipoyl dehydrogenase: A4E84_11285, A4E84_31260.
  2-Oxoadipate <=> L-2-Aminoadipate. L-2-Aminoadipate + 2-Oxoglutarate <=> 2-Oxoadipate + L-Glutamate (R01939, EC 2.6.1.39). Catalysed by 2-aminoadipate transaminase: A4E84_23110.
  Pyruvate => Acetyl-CoA. Pyruvate + CoA + NAD+ <=> Acetyl-CoA + CO2 + NADH + H+ (R00209, EC 1.2.1.104). Catalysed by pyruvate dehydrogenase E1 component subunit alpha: A4E84_03130; pyruvate dehydrogenase E1 component subunit beta: A4E84_03135; pyruvate dehydrogenase E1 component: A4E84_11300, A4E84_12375; dihydrolipoyl dehydrogenase: A4E84_11285, A4E84_31260; pyruvate dehydrogenase E2 component (dihydrolipoyllysine-residue acetyltransferase): A4E84_03140, A4E84_11290.
  Pyruvate => Acetyl-CoA. 2 Reduced ferredoxin + Acetyl-CoA + CO2 + 2 H+ <=> 2 Oxidized ferredoxin + Pyruvate + CoA (R01196, EC 1.2.7.11). Catalysed by 2-oxoglutarate/2-oxoacid ferredoxin oxidoreductase subunit alpha: A4E84_23930; 2-oxoglutarate/2-oxoacid ferredoxin oxidoreductase subunit beta: A4E84_23925.
  3-Methyl-2-oxobutanoic acid => 2-Methylpropanoyl-CoA. 3-Methyl-2-oxobutanoic acid + CoA + NAD+ <=> 2-Methylpropanoyl-CoA + CO2 + NADH + H+ (R01210, EC 1.2.1.25). Catalysed by 2-oxoisovalerate dehydrogenase E1 component subunit alpha: A4E84_20690, A4E84_20755; 2-oxoisovalerate dehydrogenase E1 component subunit beta: A4E84_20695, A4E84_20760; dihydrolipoyl dehydrogenase: A4E84_11285, A4E84_31260; 2-oxoisovalerate dehydrogenase E2 component (dihydrolipoyl transacylase): A4E84_20700, A4E84_20765.
  2-Oxobutanoate <=> (S)-2-Aminobutanoate. (S)-2-Aminobutanoate + 2-Oxoglutarate <=> 2-Oxobutanoate + L-Glutamate (R10991, EC 2.6.1.42). Catalysed by branched-chain amino acid aminotransferase: A4E84_07635, A4E84_28270.
  (S)-3-Methyl-2-oxopentanoic acid => (S)-2-Methylbutanoyl-CoA. (S)-3-Methyl-2-oxopentanoic acid + CoA + NAD+ <=> (S)-2-Methylbutanoyl-CoA + CO2 + NADH + H+ (R03171, EC 1.2.1.25). Catalysed by 2-oxoisovalerate dehydrogenase E1 component subunit alpha: A4E84_20690, A4E84_20755; 2-oxoisovalerate dehydrogenase E1 component subunit beta: A4E84_20695, A4E84_20760; dihydrolipoyl dehydrogenase: A4E84_11285, A4E84_31260; 2-oxoisovalerate dehydrogenase E2 component (dihydrolipoyl transacylase): A4E84_20700, A4E84_20765.
  Oxaloacetate <=> L-Aspartate. L-Aspartate + 2-Oxoglutarate <=> Oxaloacetate + L-Glutamate (R00355, EC 2.6.1.1). Catalysed by aspartate aminotransferase: A4E84_24115.
  alpha-Isopropylmalate => (2R,3S)-3-Isopropylmalate. (2R,3S)-3-Isopropylmalate <=> alpha-Isopropylmalate (R10170, EC 4.2.1.33). Catalysed by 3-isopropylmalate/(R)-2-methylmalate dehydratase large subunit: A4E84_28450; 3-isopropylmalate/(R)-2-methylmalate dehydratase small subunit: A4E84_28455.
  (2R,3S)-3-Isopropylmalate => 4-Methyl-2-oxopentanoate. (2R,3S)-3-Isopropylmalate + NAD+ <=> 4-Methyl-2-oxopentanoate + CO2 + NADH + H+ (R10052, EC 1.1.1.85). Catalysed by 3-isopropylmalate dehydrogenase: A4E84_28265.
  4-Methyl-2-oxopentanoate <=> L-Leucine. L-Leucine + 2-Oxoglutarate <=> 4-Methyl-2-oxopentanoate + L-Glutamate (R01090, EC 2.6.1.42). Catalysed by branched-chain amino acid aminotransferase: A4E84_07635, A4E84_28270.
  4-Methyl-2-oxopentanoate => 3-Methylbutanoyl-CoA. 4-Methyl-2-oxopentanoate + CoA + NAD+ <=> 3-Methylbutanoyl-CoA + CO2 + NADH + H+ (R01651, EC 1.2.1.25). Catalysed by 2-oxoisovalerate dehydrogenase E1 component subunit alpha: A4E84_20690, A4E84_20755; 2-oxoisovalerate dehydrogenase E1 component subunit beta: A4E84_20695, A4E84_20760; dihydrolipoyl dehydrogenase: A4E84_11285, A4E84_31260; 2-oxoisovalerate dehydrogenase E2 component (dihydrolipoyl transacylase): A4E84_20700, A4E84_20765.
  L-Alanine <=> Pyruvate. L-Alanine + Glyoxylate <=> Pyruvate + Glycine (R00369, EC 2.6.1.-). Catalysed by 2-aminoadipate transaminase: A4E84_23110.
  2-(2'-Methylthio)ethylmalic acid <=> 3-(2'-Methylthio)ethylmalic acid (R08620, EC 4.2.1.170). Catalysed by 3-isopropylmalate/(R)-2-methylmalate dehydratase large subunit: A4E84_28450.
  Links 2-Oxo-5-methylthiopentanoic acid and Homomethionine. 2-Oxo-5-methylthiopentanoic acid + L-Amino acid <=> Homomethionine + 2-Oxo acid (R08622, EC 2.6.1.-). Catalysed by branched-chain amino acid aminotransferase: A4E84_07635, A4E84_28270.
  2-(3'-Methylthio)propylmalic acid <=> 3-(3'-Methylthio)propylmalic acid (R08624, EC 4.2.1.170). Catalysed by 3-isopropylmalate/(R)-2-methylmalate dehydratase large subunit: A4E84_28450.
  Links 2-Oxo-6-methylthiohexanoic acid and Dihomomethionine. 2-Oxo-6-methylthiohexanoic acid + L-Amino acid <=> Dihomomethionine + 2-Oxo acid (R08626, EC 2.6.1.-). Catalysed by branched-chain amino acid aminotransferase: A4E84_07635, A4E84_28270.
  2-(4'-Methylthio)butylmalic acid <=> 3-(4'-Methylthio)butylmalic acid (R08628, EC 4.2.1.170). Catalysed by 3-isopropylmalate/(R)-2-methylmalate dehydratase large subunit: A4E84_28450.
  2-(5'-Methylthio)pentylmalic acid <=> 3-(5'-Methylthio)pentylmalic acid (R08634, EC 4.2.1.170). Catalysed by 3-isopropylmalate/(R)-2-methylmalate dehydratase large subunit: A4E84_28450.
  2-(6'-Methylthio)hexylmalic acid <=> 3-(6'-Methylthio)hexylmalic acid (R08641, EC 4.2.1.170). Catalysed by 3-isopropylmalate/(R)-2-methylmalate dehydratase large subunit: A4E84_28450.
  2-(7'-Methylthio)heptylmalic acid <=> 3-(7'-Methylthio)heptylmalic acid (R08645, EC 4.2.1.170). Catalysed by 3-isopropylmalate/(R)-2-methylmalate dehydratase large subunit: A4E84_28450.

## Modules complete in this genome
  Valine/isoleucine biosynthesis, pyruvate => valine / 2-oxobutanoate => isoleucine (M00019)
  Ornithine biosynthesis, glutamate => ornithine (M00028)
  Ectoine biosynthesis, aspartate => ectoine (M00033)
  Citrate cycle, first carbon oxidation, oxaloacetate => 2-oxoglutarate (M00010)
  Citrate cycle, second carbon oxidation, 2-oxoglutarate => oxaloacetate (M00011)
  Leucine biosynthesis, 2-oxoisovalerate => 2-oxoisocaproate (M00432)
  Pyruvate oxidation, pyruvate => acetyl-CoA (M00307)

## Related pathways
  Citrate cycle (TCA cycle); Arginine biosynthesis; Alanine, aspartate and glutamate metabolism; Glycine, serine and threonine metabolism; Cysteine and methionine metabolism; Valine, leucine and isoleucine biosynthesis; Lysine biosynthesis; Lysine degradation; Pyruvate metabolism; Propanoate metabolism; Methane metabolism
